A KEGG organism pathway
Organism: Calothrix sp. NIES-2098 (Prokaryotes > Bacteria > Cyanobacteriota > Calothrix) (part 1 of 3)
Projected from a reference pathway through KEGG orthologs, so not all of it need apply to this organism.

Reaction sequence 1 (genes listed for only part of it)
(1) Geranylgeranyl diphosphate <=> Prephytoene diphosphate. 2 Geranylgeranyl diphosphate <=> Diphosphate + Prephytoene diphosphate (R02065, EC 2.5.1.32). Catalysed by 15-cis-phytoene synthase: pys (NIES2098_62980).
(2) Prephytoene diphosphate <=> 15-cis-Phytoene. Prephytoene diphosphate <=> Diphosphate + 15-cis-Phytoene (R04218, EC 2.5.1.32). Catalysed by 15-cis-phytoene synthase: pys.
(3) 15-cis-Phytoene <=> 15,9'-dicis-Phytofluene. 15-cis-Phytoene + Plastoquinone <=> 15,9'-dicis-Phytofluene + Plastoquinol (R09653, EC 1.3.5.5). Catalysed by 15-cis-phytoene desaturase: NIES2098_62970.
(4) 15,9'-dicis-Phytofluene <=> 9,15,9'-tricis-zeta-Carotene. 15,9'-dicis-Phytofluene + Plastoquinone <=> 9,15,9'-tricis-zeta-Carotene + Plastoquinol (R09654, EC 1.3.5.5). Catalysed by 15-cis-phytoene desaturase: NIES2098_62970.
(5) 9,15,9'-tricis-zeta-Carotene <=> 9,9'-dicis-zeta-Carotene (R09655, EC 5.2.1.12). Catalysed by zeta-carotene isomerase: NIES2098_55780.
(6) 9,9'-dicis-zeta-Carotene <=> 7,9,9'-tricis-Neurosporene. 9,9'-dicis-zeta-Carotene + Quinone <=> 7,9,9'-tricis-Neurosporene + Hydroquinone (R09656, EC 1.3.5.6). Catalysed by zeta-carotene desaturase: NIES2098_35990.
(7) 7,9,9'-tricis-Neurosporene <=> 7,9,7',9'-tetracis-Lycopene. 7,9,9'-tricis-Neurosporene + Quinone <=> 7,9,7',9'-tetracis-Lycopene + Hydroquinone (R09658, EC 1.3.5.6). Catalysed by zeta-carotene desaturase: NIES2098_35990.
(8) 7,9,7',9'-tetracis-Lycopene <=> Lycopene (R07512, EC 5.2.1.13). Catalysed by prolycopene isomerase: NIES2098_17920.
(9) From the product of step 2: 15-cis-Phytoene <=> all-trans-Phytofluene. Reaction R09692. No gene is listed for this step.
(10) all-trans-Phytofluene <=> all-trans-zeta-Carotene. all-trans-Phytofluene + Acceptor <=> all-trans-zeta-Carotene + Reduced acceptor (R04787, EC 1.3.5.5). Catalysed by 15-cis-phytoene desaturase: NIES2098_62970.
(11) all-trans-zeta-Carotene <=> all-trans-Neurosporene. all-trans-zeta-Carotene + Reduced acceptor + Oxygen <=> all-trans-Neurosporene + 2 H2O + Acceptor (R04798, EC 1.3.5.6). Catalysed by zeta-carotene desaturase: NIES2098_35990.
(12) all-trans-Neurosporene <=> Lycopene. all-trans-Neurosporene + Reduced acceptor + Oxygen <=> Lycopene + Acceptor + 2 H2O (R04800, EC 1.3.5.6). Catalysed by zeta-carotene desaturase: NIES2098_35990.

Reaction sequence 2
(1) L-Glutamate <=> L-Glutamyl-tRNA(Glu). tRNA(Glu) + L-Glutamate + ATP <=> L-Glutamyl-tRNA(Glu) + Diphosphate + AMP (R05578, EC 6.1.1.17). Catalysed by glutamyl-tRNA synthetase: NIES2098_00530.
(2) L-Glutamyl-tRNA(Glu) <=> (S)-4-Amino-5-oxopentanoate. L-Glutamyl-tRNA(Glu) + NADPH + H+ <=> (S)-4-Amino-5-oxopentanoate + tRNA(Glu) + NADP+ (R04109, EC 1.2.1.70). Catalysed by glutamyl-tRNA reductase: NIES2098_61250.
(3) (S)-4-Amino-5-oxopentanoate <=> 5-Aminolevulinate. 5-Aminolevulinate <=> (S)-4-Amino-5-oxopentanoate (R02272, EC 5.4.3.8). Catalysed by glutamate-1-semialdehyde 2,1-aminomutase: NIES2098_01600, NIES2098_10790.
(4) 5-Aminolevulinate <=> Porphobilinogen. 2 5-Aminolevulinate <=> Porphobilinogen + 2 H2O (R00036, EC 4.2.1.24). Catalysed by porphobilinogen synthase: NIES2098_47500.
(5) Porphobilinogen <=> Hydroxymethylbilane. 4 Porphobilinogen + H2O <=> Hydroxymethylbilane + 4 Ammonia (R00084, EC 2.5.1.61). Catalysed by hydroxymethylbilane synthase: NIES2098_59610.
(6) Hydroxymethylbilane <=> Uroporphyrinogen III. Hydroxymethylbilane <=> Uroporphyrinogen III + H2O (R03165, EC 4.2.1.75). Catalysed by uroporphyrinogen-III synthase: NIES2098_45890; uroporphyrinogen III methyltransferase / synthase: NIES2098_40940.
(7) Uroporphyrinogen III <=> Coproporphyrinogen III. Uroporphyrinogen III <=> Coproporphyrinogen III + 4 CO2 (R03197, EC 4.1.1.37). Catalysed by uroporphyrinogen decarboxylase: NIES2098_05600.
(8) Coproporphyrinogen III <=> Protoporphyrinogen IX. Coproporphyrinogen III + Oxygen <=> Protoporphyrinogen IX + 2 CO2 + 2 H2O (R03220, EC 1.3.3.3). Catalysed by coproporphyrinogen III oxidase: NIES2098_52260, NIES2098_67210. Alternatively: Coproporphyrinogen III + 2 S-Adenosyl-L-methionine <=> Protoporphyrinogen IX + 2 CO2 + 2 L-Methionine + 2 5'-Deoxyadenosine (R06895, EC 1.3.98.3). Catalysed by oxygen-independent coproporphyrinogen III oxidase: NIES2098_10680, NIES2098_32300, NIES2098_45900.
(9) Protoporphyrinogen IX => Protoporphyrin. Protoporphyrinogen IX + 3 Acceptor <=> Protoporphyrin + 3 Reduced acceptor (R12605, EC 1.3.99.-). Catalysed by protoporphyrinogen IX oxidase: NIES2098_19760.
(10) Protoporphyrin <=> Heme. Protoporphyrin + Fe2+ <=> Heme + 2 H+ (R00310, EC 4.98.1.1). Catalysed by protoporphyrin/coproporphyrin ferrochelatase: NIES2098_29560, NIES2098_46180.

Reaction sequence 3 (genes listed for only part of it)
(1) Chorismate <=> Isochorismate (R01717, EC 5.4.4.2). Catalysed by menaquinone-specific isochorismate synthase: NIES2098_62320.
(2) Isochorismate <=> 2-Succinyl-5-enolpyruvyl-6-hydroxy-3-cyclohexene-1-carboxylate. Isochorismate + 2-Oxoglutarate <=> 2-Succinyl-5-enolpyruvyl-6-hydroxy-3-cyclohexene-1-carboxylate + CO2 (R08165, EC 2.2.1.9). Catalysed by 2-succinyl-5-enolpyruvyl-6-hydroxy-3-cyclohexene-1-carboxylate synthase: NIES2098_55180.
(3) 2-Succinyl-5-enolpyruvyl-6-hydroxy-3-cyclohexene-1-carboxylate <=> (1R,6R)-6-Hydroxy-2-succinylcyclohexa-2,4-diene-1-carboxylate. 2-Succinyl-5-enolpyruvyl-6-hydroxy-3-cyclohexene-1-carboxylate <=> (1R,6R)-6-Hydroxy-2-succinylcyclohexa-2,4-diene-1-carboxylate + Pyruvate (R08166, EC 4.2.99.20). Catalysed by 2-succinyl-6-hydroxy-2,4-cyclohexadiene-1-carboxylate synthase: NIES2098_09680.
(4) (1R,6R)-6-Hydroxy-2-succinylcyclohexa-2,4-diene-1-carboxylate <=> 2-Succinylbenzoate. 2-Succinylbenzoate + H2O <=> (1R,6R)-6-Hydroxy-2-succinylcyclohexa-2,4-diene-1-carboxylate (R04031, EC 4.2.1.113). Catalysed by o-succinylbenzoate synthase: menC (NIES2098_62340).
(5) 2-Succinylbenzoate <=> 2-Succinylbenzoyl-CoA. ATP + 2-Succinylbenzoate + CoA <=> AMP + Diphosphate + 2-Succinylbenzoyl-CoA (R04030, EC 6.2.1.26). Catalysed by o-succinylbenzoate---CoA ligase: NIES2098_62350.
(6) 2-Succinylbenzoyl-CoA <=> 1,4-Dihydroxy-2-naphthoyl-CoA. 2-Succinylbenzoyl-CoA <=> 1,4-Dihydroxy-2-naphthoyl-CoA + H2O (R07263, EC 4.1.3.36). Catalysed by naphthoate synthase: NIES2098_55220.
(7) 1,4-Dihydroxy-2-naphthoyl-CoA <=> 1,4-Dihydroxy-2-naphthoate. 1,4-Dihydroxy-2-naphthoyl-CoA + H2O <=> 1,4-Dihydroxy-2-naphthoate + CoA (R07262, EC 3.1.2.28). Catalysed by 1,4-dihydroxy-2-naphthoyl-CoA hydrolase: NIES2098_62360.
(8) 1,4-Dihydroxy-2-naphthoate => 2-Carboxy-1,4-naphthoquinone. Reaction R12254. No gene is listed for this step.
(9) 2-Carboxy-1,4-naphthoquinone + Phytyl diphosphate <=> 2-Phytyl-1,4-naphthoquinone. Phytyl diphosphate + 2-Carboxy-1,4-naphthoquinone <=> 2-Phytyl-1,4-naphthoquinone + Diphosphate + CO2 (R12255, EC 2.5.1.130). Catalysed by 2-carboxy-1,4-naphthoquinone phytyltransferase: NIES2098_62330.
(10) 2-Phytyl-1,4-naphthoquinone <=> Demethylphylloquinol. 2-Phytyl-1,4-naphthoquinone + NADPH + H+ <=> Demethylphylloquinol + NADP+ (R11061, EC 1.6.5.12). Catalysed by demethylphylloquinone reductase: NIES2098_10340.
(11) Demethylphylloquinol <=> Phylloquinol. Demethylphylloquinol + S-Adenosyl-L-methionine <=> Phylloquinol + S-Adenosyl-L-homocysteine (R04994, EC 2.1.1.329). Catalysed by demethylphylloquinol methyltransferase: ubiE (NIES2098_70430).

Reaction sequence 4
(1) D-Glyceraldehyde 3-phosphate + Pyruvate <=> 1-Deoxy-D-xylulose 5-phosphate. Pyruvate + D-Glyceraldehyde 3-phosphate <=> 1-Deoxy-D-xylulose 5-phosphate + CO2 (R05636, EC 2.2.1.7). Catalysed by 1-deoxy-D-xylulose-5-phosphate synthase: NIES2098_70060.
(2) 1-Deoxy-D-xylulose 5-phosphate <=> 2-C-Methyl-D-erythritol 4-phosphate. 2-C-Methyl-D-erythritol 4-phosphate + NADP+ <=> 1-Deoxy-D-xylulose 5-phosphate + NADPH + H+ (R05688, EC 1.1.1.267). Catalysed by 1-deoxy-D-xylulose-5-phosphate reductoisomerase: NIES2098_46600.
(3) 2-C-Methyl-D-erythritol 4-phosphate <=> 4-(Cytidine 5'-diphospho)-2-C-methyl-D-erythritol. 2-C-Methyl-D-erythritol 4-phosphate + CTP <=> 4-(Cytidine 5'-diphospho)-2-C-methyl-D-erythritol + Diphosphate (R05633, EC 2.7.7.60). Catalysed by 2-C-methyl-D-erythritol 4-phosphate cytidylyltransferase: NIES2098_50490.
(4) 4-(Cytidine 5'-diphospho)-2-C-methyl-D-erythritol <=> 2-Phospho-4-(cytidine 5'-diphospho)-2-C-methyl-D-erythritol. 4-(Cytidine 5'-diphospho)-2-C-methyl-D-erythritol + ATP <=> 2-Phospho-4-(cytidine 5'-diphospho)-2-C-methyl-D-erythritol + ADP (R05634, EC 2.7.1.148). Catalysed by 4-diphosphocytidyl-2-C-methyl-D-erythritol kinase: NIES2098_24280.
(5) 2-Phospho-4-(cytidine 5'-diphospho)-2-C-methyl-D-erythritol <=> 2-C-Methyl-D-erythritol 2,4-cyclodiphosphate. 2-Phospho-4-(cytidine 5'-diphospho)-2-C-methyl-D-erythritol <=> 2-C-Methyl-D-erythritol 2,4-cyclodiphosphate + CMP (R05637, EC 4.6.1.12). Catalysed by 2-C-methyl-D-erythritol 2,4-cyclodiphosphate synthase: NIES2098_22440.
(6) 2-C-Methyl-D-erythritol 2,4-cyclodiphosphate <=> 1-Hydroxy-2-methyl-2-butenyl 4-diphosphate. 2-C-Methyl-D-erythritol 2,4-cyclodiphosphate + 2 Reduced ferredoxin <=> 1-Hydroxy-2-methyl-2-butenyl 4-diphosphate + H2O + 2 Oxidized ferredoxin (R08689, EC 1.17.7.1). Catalysed by (E)-4-hydroxy-3-methylbut-2-enyl-diphosphate synthase: NIES2098_50400. Alternatively: 1-Hydroxy-2-methyl-2-butenyl 4-diphosphate + H2O + Oxidized flavodoxin <=> 2-C-Methyl-D-erythritol 2,4-cyclodiphosphate + Reduced flavodoxin (R10859, EC 1.17.7.3). Catalysed by (E)-4-hydroxy-3-methylbut-2-enyl-diphosphate synthase: NIES2098_50400.
(7) 1-Hydroxy-2-methyl-2-butenyl 4-diphosphate <=> Isopentenyl diphosphate. 1-Hydroxy-2-methyl-2-butenyl 4-diphosphate + 2 Reduced ferredoxin + 2 H+ <=> Isopentenyl diphosphate + 2 Oxidized ferredoxin + H2O (R05884, EC 1.17.7.4). Catalysed by 4-hydroxy-3-methylbut-2-en-1-yl diphosphate reductase: NIES2098_17090.
(8) Isopentenyl diphosphate <=> Dimethylallyl diphosphate (R01123, EC 5.3.3.2). Catalysed by isopentenyl-diphosphate Delta-isomerase: NIES2098_29590.

Reaction sequence 5
(1) L-Aspartate <=> 4-Phospho-L-aspartate. ATP + L-Aspartate <=> ADP + 4-Phospho-L-aspartate (R00480, EC 2.7.2.4). Catalysed by aspartate kinase: NIES2098_10020.
(2) 4-Phospho-L-aspartate <=> L-Aspartate 4-semialdehyde. L-Aspartate 4-semialdehyde + Orthophosphate + NADP+ <=> 4-Phospho-L-aspartate + NADPH + H+ (R02291, EC 1.2.1.11). Catalysed by aspartate-semialdehyde dehydrogenase: NIES2098_58740.
(3) L-Aspartate 4-semialdehyde <=> (2S,4S)-4-Hydroxy-2,3,4,5-tetrahydrodipicolinate. L-Aspartate 4-semialdehyde + Pyruvate <=> (2S,4S)-4-Hydroxy-2,3,4,5-tetrahydrodipicolinate + H2O (R10147, EC 4.3.3.7). Catalysed by 4-hydroxy-tetrahydrodipicolinate synthase: NIES2098_58730.
(4) (2S,4S)-4-Hydroxy-2,3,4,5-tetrahydrodipicolinate <=> 2,3,4,5-Tetrahydrodipicolinate. 2,3,4,5-Tetrahydrodipicolinate + NAD+ + H2O <=> (2S,4S)-4-Hydroxy-2,3,4,5-tetrahydrodipicolinate + NADH + H+ (R04198, EC 1.17.1.8). Catalysed by 4-hydroxy-tetrahydrodipicolinate reductase: NIES2098_52360. Alternatively: 2,3,4,5-Tetrahydrodipicolinate + NADP+ + H2O <=> (2S,4S)-4-Hydroxy-2,3,4,5-tetrahydrodipicolinate + NADPH + H+ (R04199, EC 1.17.1.8). Catalysed by 4-hydroxy-tetrahydrodipicolinate reductase: NIES2098_52360.
(5) 2,3,4,5-Tetrahydrodipicolinate <=> LL-2,6-Diaminoheptanedioate. LL-2,6-Diaminoheptanedioate + 2-Oxoglutarate <=> 2,3,4,5-Tetrahydrodipicolinate + L-Glutamate + H2O (R07613, EC 2.6.1.83). Catalysed by LL-diaminopimelate aminotransferase: NIES2098_04710, NIES2098_46350, NIES2098_70090.
(6) LL-2,6-Diaminoheptanedioate <=> meso-2,6-Diaminoheptanedioate (R02735, EC 5.1.1.7). Catalysed by diaminopimelate epimerase: NIES2098_70660.
(7) meso-2,6-Diaminoheptanedioate <=> L-Lysine. meso-2,6-Diaminoheptanedioate <=> L-Lysine + CO2 (R00451, EC 4.1.1.20). Catalysed by diaminopimelate decarboxylase: NIES2098_06430, NIES2098_18720.

Reaction sequence 6
(1) Chorismate <=> Anthranilate. Chorismate + Ammonia <=> Anthranilate + Pyruvate + H2O (R00985, EC 4.1.3.27). Catalysed by anthranilate synthase component I: NIES2098_65190; anthranilate synthase component II: NIES2098_49350. Alternatively: Chorismate + L-Glutamine <=> Anthranilate + Pyruvate + L-Glutamate (R00986, EC 4.1.3.27). Catalysed by anthranilate synthase component I: NIES2098_65190; anthranilate synthase component II: NIES2098_49350.
(2) Anthranilate <=> N-(5-Phospho-D-ribosyl)anthranilate. N-(5-Phospho-D-ribosyl)anthranilate + Diphosphate <=> Anthranilate + 5-Phospho-alpha-D-ribose 1-diphosphate (R01073, EC 2.4.2.18). Catalysed by anthranilate phosphoribosyltransferase: trpD (NIES2098_18480).
(3) N-(5-Phospho-D-ribosyl)anthranilate <=> 1-(2-Carboxyphenylamino)-1-deoxy-D-ribulose 5-phosphate (R03509, EC 5.3.1.24). Catalysed by phosphoribosylanthranilate isomerase: NIES2098_27770.
(4) 1-(2-Carboxyphenylamino)-1-deoxy-D-ribulose 5-phosphate <=> Indoleglycerol phosphate. 1-(2-Carboxyphenylamino)-1-deoxy-D-ribulose 5-phosphate <=> Indoleglycerol phosphate + CO2 + H2O (R03508, EC 4.1.1.48). Catalysed by indole-3-glycerol phosphate synthase: trpC (NIES2098_12150).
(5) Indoleglycerol phosphate <=> L-Tryptophan. L-Serine + Indoleglycerol phosphate <=> L-Tryptophan + D-Glyceraldehyde 3-phosphate + H2O (R02722, EC 4.2.1.20). Catalysed by tryptophan synthase alpha chain: NIES2098_37170; tryptophan synthase beta chain: trpB (NIES2098_03370).

Reaction sequence 7
(1) L-Aspartate <=> 4-Phospho-L-aspartate. Reaction R00480 (NIES2098_10020), as in step 1 of reaction sequence 5.
(2) 4-Phospho-L-aspartate <=> L-Aspartate 4-semialdehyde. Reaction R02291 (NIES2098_58740), as in step 2 of reaction sequence 5.
(3) L-Aspartate 4-semialdehyde <=> L-Homoserine. L-Homoserine + NAD+ <=> L-Aspartate 4-semialdehyde + NADH + H+ (R01773, EC 1.1.1.3). Catalysed by homoserine dehydrogenase: NIES2098_36530. Alternatively: L-Homoserine + NADP+ <=> L-Aspartate 4-semialdehyde + NADPH + H+ (R01775, EC 1.1.1.3). Catalysed by homoserine dehydrogenase: NIES2098_36530.
(4) L-Homoserine <=> O-Phospho-L-homoserine. ATP + L-Homoserine <=> ADP + O-Phospho-L-homoserine (R01771, EC 2.7.1.39). Catalysed by homoserine kinase: NIES2098_65020.
(5) O-Phospho-L-homoserine <=> L-Threonine. O-Phospho-L-homoserine + H2O <=> L-Threonine + Orthophosphate (R01466, EC 4.2.3.1). Catalysed by threonine synthase: NIES2098_47900, NIES2098_70700.

Reaction sequence 8
(1) D-Glucose 1-phosphate <=> ADP-glucose. ATP + D-Glucose 1-phosphate <=> Diphosphate + ADP-glucose (R00948, EC 2.7.7.27). Catalysed by glucose-1-phosphate adenylyltransferase: glgC (NIES2098_58120).
(2) ADP-glucose <=> Amylose. ADP-glucose + Amylose <=> ADP + Amylose (R02421, EC 2.4.1.21). Catalysed by starch synthase: glgA (NIES2098_59600), NIES2098_72060.
(3) Amylose <=> Starch (R02110, EC 2.4.1.18). Catalysed by 1,4-alpha-glucan branching enzyme: NIES2098_18990, NIES2098_26680, NIES2098_53590; 1,4-alpha-glucan branching enzyme: NIES2098_53270.
(4) Starch <=> Maltodextrin. Starch + n H2O <=> (n+1) Maltodextrin (R11261, EC 3.2.1.68). Catalysed by isoamylase: NIES2098_64360.
(5) Maltodextrin <=> 1-alpha-D-[(1->4)-alpha-D-Glucosyl](n-1)-alpha-D-glucopyranoside (R01824, EC 5.4.99.15). Catalysed by (1->4)-alpha-D-glucan 1-alpha-D-glucosylmutase: NIES2098_37840.
(6) 1-alpha-D-[(1->4)-alpha-D-Glucosyl](n-1)-alpha-D-glucopyranoside <=> alpha,alpha-Trehalose. 1-alpha-D-[(1->4)-alpha-D-Glucosyl](n-1)-alpha-D-glucopyranoside + H2O <=> alpha,alpha-Trehalose + Maltodextrin (R11256, EC 3.2.1.141). Catalysed by maltooligosyltrehalose trehalohydrolase: NIES2098_37850.

Reaction sequence 9
(1) Ammonia <=> L-Glutamine. ATP + L-Glutamate + Ammonia <=> ADP + Orthophosphate + L-Glutamine (R00253, EC 6.3.1.2). Catalysed by glutamine synthetase: NIES2098_08370, NIES2098_44230.
(2) L-Glutamine <=> Carbamoyl phosphate. 2 ATP + L-Glutamine + HCO3- + H2O <=> 2 ADP + Orthophosphate + L-Glutamate + Carbamoyl phosphate (R00575, EC 6.3.5.5). Catalysed by carbamoyl-phosphate synthase large subunit: NIES2098_02370, carB (NIES2098_28680); carbamoyl-phosphate synthase small subunit: NIES2098_18460.
(3) Carbamoyl phosphate <=> L-Citrulline. Carbamoyl phosphate + L-Ornithine <=> Orthophosphate + L-Citrulline (R01398, EC 2.1.3.3). Catalysed by ornithine carbamoyltransferase: NIES2098_18940.
(4) L-Citrulline <=> N-(L-Arginino)succinate. ATP + L-Citrulline + L-Aspartate <=> AMP + Diphosphate + N-(L-Arginino)succinate (R01954, EC 6.3.4.5). Catalysed by argininosuccinate synthase: NIES2098_39530.
(5) N-(L-Arginino)succinate <=> L-Arginine. N-(L-Arginino)succinate <=> Fumarate + L-Arginine (R01086, EC 4.3.2.1). Catalysed by argininosuccinate lyase: NIES2098_22500.
(6) L-Arginine <=> CO2 + Ammonia. L-Arginine + 2 H2O <=> L-Ornithine + CO2 + 2 Ammonia (R13308, EC 3.5.3.27). Catalysed by arginine dihydrolase / ornithine cyclodeaminase: NIES2098_63900.

Reaction sequence 10
(1) 3-Methyl-2-oxobutanoic acid + Acetyl-CoA <=> alpha-Isopropylmalate. alpha-Isopropylmalate + CoA <=> Acetyl-CoA + 3-Methyl-2-oxobutanoic acid + H2O (R01213, EC 2.3.3.13). Catalysed by 2-isopropylmalate synthase: NIES2098_50970, NIES2098_65750.
(2) alpha-Isopropylmalate <=> (2R,3S)-3-Isopropylmalate. alpha-Isopropylmalate <=> 2-Isopropylmaleate + H2O (R03968, EC 4.2.1.33). Catalysed by 3-isopropylmalate/(R)-2-methylmalate dehydratase large subunit: NIES2098_07530; 3-isopropylmalate/(R)-2-methylmalate dehydratase small subunit: NIES2098_07540. Then: (2R,3S)-3-Isopropylmalate <=> 2-Isopropylmaleate + H2O (R04001, EC 4.2.1.33). Catalysed by 3-isopropylmalate/(R)-2-methylmalate dehydratase large subunit: NIES2098_07530; 3-isopropylmalate/(R)-2-methylmalate dehydratase small subunit: NIES2098_07540.
(3) (2R,3S)-3-Isopropylmalate => 4-Methyl-2-oxopentanoate. (2R,3S)-3-Isopropylmalate + NAD+ <=> (2S)-2-Isopropyl-3-oxosuccinate + NADH + H+ (R04426, EC 1.1.1.85). Catalysed by 3-isopropylmalate dehydrogenase: NIES2098_13500. Then: 4-Methyl-2-oxopentanoate + CO2 <=> (2S)-2-Isopropyl-3-oxosuccinate (R01652). Non-enzymatic.

Reaction sequence 11
(1) D-Glucose 1-phosphate <=> dTDP-glucose. dTTP + D-Glucose 1-phosphate <=> Diphosphate + dTDP-glucose (R02328, EC 2.7.7.24). Catalysed by glucose-1-phosphate thymidylyltransferase: rfbA_1 (NIES2098_15640), rfbA_2 (NIES2098_60580).
(2) dTDP-glucose <=> dTDP-4-oxo-6-deoxy-D-glucose. dTDP-glucose <=> dTDP-4-oxo-6-deoxy-D-glucose + H2O (R06513, EC 4.2.1.46). Catalysed by dTDP-glucose 4,6-dehydratase: NIES2098_15630, NIES2098_60570, NIES2098_66960.
(3) dTDP-4-oxo-6-deoxy-D-glucose <=> dTDP-4-dehydro-beta-L-rhamnose (R06514, EC 5.1.3.13). Catalysed by dTDP-4-dehydrorhamnose 3,5-epimerase: rfbC (NIES2098_10810), NIES2098_60590, NIES2098_66300.
(4) dTDP-4-dehydro-beta-L-rhamnose <=> dTDP-L-rhamnose. dTDP-L-rhamnose + NADP+ <=> dTDP-4-dehydro-beta-L-rhamnose + NADPH + H+ (R02777, EC 1.1.1.133). Catalysed by dTDP-4-dehydrorhamnose reductase: NIES2098_00080, NIES2098_50670, NIES2098_60600.

Reaction sequence 12
(1) Lycopene <=> gamma-Carotene (R05341, EC 5.5.1.19). Catalysed by lycopene cyclase CruA: NIES2098_65770; lycopene cyclase CruP: NIES2098_03940.
(2) gamma-Carotene <=> beta-Carotene (R03824, EC 5.5.1.19). Catalysed by lycopene cyclase CruA: NIES2098_65770; lycopene cyclase CruP: NIES2098_03940.
(3) beta-Carotene <=> beta-Cryptoxanthin. beta-Carotene + 2 Reduced ferredoxin + H+ + Oxygen <=> beta-Cryptoxanthin + 2 Oxidized ferredoxin + H2O (R07558, EC 1.14.13.-). Catalysed by beta-carotene hydroxylase: NIES2098_54070.
(4) beta-Cryptoxanthin <=> Zeaxanthin. beta-Cryptoxanthin + 2 Reduced ferredoxin + H+ + Oxygen <=> Zeaxanthin + 2 Oxidized ferredoxin + H2O (R07559, EC 1.14.13.-). Catalysed by beta-carotene hydroxylase: NIES2098_54070.

Reaction sequence 13
(1) Dimethylallyl diphosphate + Isopentenyl diphosphate <=> Geranyl diphosphate. Dimethylallyl diphosphate + Isopentenyl diphosphate <=> Diphosphate + Geranyl diphosphate (R01658, EC 2.5.1.1). Catalysed by geranylgeranyl diphosphate synthase, type II: NIES2098_65320.
(2) Geranyl diphosphate + Isopentenyl diphosphate <=> trans,trans-Farnesyl diphosphate. Geranyl diphosphate + Isopentenyl diphosphate <=> Diphosphate + trans,trans-Farnesyl diphosphate (R02003, EC 2.5.1.10). Catalysed by geranylgeranyl diphosphate synthase, type II: NIES2098_65320.
(3) trans,trans-Farnesyl diphosphate + Isopentenyl diphosphate <=> Geranylgeranyl diphosphate. trans,trans-Farnesyl diphosphate + Isopentenyl diphosphate <=> Diphosphate + Geranylgeranyl diphosphate (R02061, EC 2.5.1.29). Catalysed by geranylgeranyl diphosphate synthase, type II: NIES2098_65320.

Reaction sequence 14
(1) L-Serine <=> O-Acetyl-L-serine. L-Serine + Acetyl-CoA <=> O-Acetyl-L-serine + CoA (R00586, EC 2.3.1.30). Catalysed by serine O-acetyltransferase: NIES2098_05990, NIES2098_35630, NIES2098_59330.
(2) O-Acetyl-L-serine + Hydrogen sulfide <=> L-Cysteine. O-Acetyl-L-serine + Hydrogen sulfide <=> L-Cysteine + Acetate (R00897, EC 2.5.1.47). Catalysed by cysteine synthase: NIES2098_06010, NIES2098_14810, NIES2098_66880, NIES2098_69620.

Reaction sequence 15 (genes listed for only part of it)
(1) Phytyl diphosphate + Homogentisate <=> 2-Methyl-6-phytylquinol. Phytyl diphosphate + Homogentisate <=> 2-Methyl-6-phytylquinol + Diphosphate + CO2 (R07500, EC 2.5.1.115). Catalysed by homogentisate phytyltransferase / homogentisate geranylgeranyltransferase: ubiA_2 (NIES2098_40960).
(2) 2-Methyl-6-phytylquinol <=> 2,3-Dimethyl-5-phytylquinol. Reaction R07501. No gene is listed for this step.
(3) 2,3-Dimethyl-5-phytylquinol <=> gamma-Tocopherol (R07502, EC 5.5.1.24). Catalysed by tocopherol cyclase: NIES2098_38250.
(4) gamma-Tocopherol <=> alpha-Tocopherol. S-Adenosyl-L-methionine + gamma-Tocopherol <=> S-Adenosyl-L-homocysteine + alpha-Tocopherol (R07236, EC 2.1.1.95). Catalysed by tocopherol O-methyltransferase: NIES2098_40970.
(5) From the product of step 1: 2-Methyl-6-phytylquinol <=> delta-Tocopherol (R07503, EC 5.5.1.24). Catalysed by tocopherol cyclase: NIES2098_38250.
(6) delta-Tocopherol <=> beta-Tocopherol. delta-Tocopherol + S-Adenosyl-L-methionine <=> beta-Tocopherol + S-Adenosyl-L-homocysteine (R07504, EC 2.1.1.95). Catalysed by tocopherol O-methyltransferase: NIES2098_40970.
(7) From the substrate of step 1: Geranylgeranyl diphosphate + Homogentisate <=> 6-Geranylgeranyl-2-methylbenzene-1,4-diol. Geranylgeranyl diphosphate + Homogentisate <=> Diphosphate + 6-Geranylgeranyl-2-methylbenzene-1,4-diol + CO2 (R10708, EC 2.5.1.116). Catalysed by homogentisate phytyltransferase / homogentisate geranylgeranyltransferase: ubiA_2.
(8) 6-Geranylgeranyl-2-methylbenzene-1,4-diol <=> 6-Geranylgeranyl-2,3-dimethylbenzene-1,4-diol. Reaction R10710. No gene is listed for this step.
(9) 6-Geranylgeranyl-2,3-dimethylbenzene-1,4-diol <=> gamma-Tocotrienol. gamma-Tocotrienol <=> 6-Geranylgeranyl-2,3-dimethylbenzene-1,4-diol (R10624, EC 5.5.1.24). Catalysed by tocopherol cyclase: NIES2098_38250.
(10) gamma-Tocotrienol <=> alpha-Tocotrienol. S-Adenosyl-L-methionine + gamma-Tocotrienol <=> S-Adenosyl-L-homocysteine + alpha-Tocotrienol (R10491, EC 2.1.1.95). Catalysed by tocopherol O-methyltransferase: NIES2098_40970.
(11) From the product of step 7: 6-Geranylgeranyl-2-methylbenzene-1,4-diol <=> delta-Tocotrienol. delta-Tocotrienol <=> 6-Geranylgeranyl-2-methylbenzene-1,4-diol (R10623, EC 5.5.1.24). Catalysed by tocopherol cyclase: NIES2098_38250.
(12) delta-Tocotrienol <=> beta-Tocotrienol. S-Adenosyl-L-methionine + delta-Tocotrienol <=> S-Adenosyl-L-homocysteine + beta-Tocotrienol (R10492, EC 2.1.1.95). Catalysed by tocopherol O-methyltransferase: NIES2098_40970.

Reaction sequence 16 (genes listed for only part of it)
(1) 5-Phospho-alpha-D-ribose 1-diphosphate <=> 1-(5-Phospho-D-ribosyl)-ATP. 1-(5-Phospho-D-ribosyl)-ATP + Diphosphate <=> ATP + 5-Phospho-alpha-D-ribose 1-diphosphate (R01071, EC 2.4.2.17). Catalysed by ATP phosphoribosyltransferase: NIES2098_09060; ATP phosphoribosyltransferase regulatory subunit: NIES2098_12280.
(2) 1-(5-Phospho-D-ribosyl)-ATP <=> Phosphoribosyl-AMP. 1-(5-Phospho-D-ribosyl)-ATP + H2O <=> Phosphoribosyl-AMP + Diphosphate (R04035, EC 3.6.1.31). Catalysed by phosphoribosyl-AMP cyclohydrolase / phosphoribosyl-ATP pyrophosphohydrolase: NIES2098_01580.
(3) Phosphoribosyl-AMP <=> 5-(5-Phospho-D-ribosylaminoformimino)-1-(5-phosphoribosyl)-imidazole-4-carboxamide. Phosphoribosyl-AMP + H2O <=> 5-(5-Phospho-D-ribosylaminoformimino)-1-(5-phosphoribosyl)-imidazole-4-carboxamide (R04037, EC 3.5.4.19). Catalysed by phosphoribosyl-AMP cyclohydrolase / phosphoribosyl-ATP pyrophosphohydrolase: NIES2098_01580.
(4) 5-(5-Phospho-D-ribosylaminoformimino)-1-(5-phosphoribosyl)-imidazole-4-carboxamide <=> N-(5'-Phospho-D-1'-ribulosylformimino)-5-amino-1-(5''-phospho-D-ribosyl)-4-imidazolecarboxamide (R04640, EC 5.3.1.16). Catalysed by phosphoribosylformimino-5-aminoimidazole carboxamide ribotide isomerase: NIES2098_55530.
(5) N-(5'-Phospho-D-1'-ribulosylformimino)-5-amino-1-(5''-phospho-D-ribosyl)-4-imidazolecarboxamide <=> D-erythro-1-(Imidazol-4-yl)glycerol 3-phosphate. N-(5'-Phospho-D-1'-ribulosylformimino)-5-amino-1-(5''-phospho-D-ribosyl)-4-imidazolecarboxamide + L-Glutamine <=> D-erythro-1-(Imidazol-4-yl)glycerol 3-phosphate + 1-(5'-Phosphoribosyl)-5-amino-4-imidazolecarboxamide + L-Glutamate (R04558, EC 4.3.2.10). Catalysed by imidazole glycerol-phosphate synthase subunit HisF: NIES2098_67760; imidazole glycerol-phosphate synthase subunit HisH: hisH (NIES2098_14400).
(6) D-erythro-1-(Imidazol-4-yl)glycerol 3-phosphate <=> 3-(Imidazol-4-yl)-2-oxopropyl phosphate. D-erythro-1-(Imidazol-4-yl)glycerol 3-phosphate <=> 3-(Imidazol-4-yl)-2-oxopropyl phosphate + H2O (R03457, EC 4.2.1.19). Catalysed by imidazoleglycerol-phosphate dehydratase: NIES2098_64040.
(7) 3-(Imidazol-4-yl)-2-oxopropyl phosphate <=> L-Histidinol phosphate. L-Histidinol phosphate + 2-Oxoglutarate <=> 3-(Imidazol-4-yl)-2-oxopropyl phosphate + L-Glutamate (R03243, EC 2.6.1.9). Catalysed by histidinol-phosphate aminotransferase: NIES2098_05810, NIES2098_61960.
(8) L-Histidinol phosphate <=> L-Histidinol. Reaction R03013. No gene is listed for this step.
(9) L-Histidinol <=> L-Histidinal. L-Histidinol + NAD+ <=> L-Histidinal + NADH + H+ (R03012, EC 1.1.1.23). Catalysed by histidinol dehydrogenase: NIES2098_03160, hisD (NIES2098_36170).
(10) L-Histidinal <=> L-Histidine. L-Histidinal + H2O + NAD+ <=> L-Histidine + NADH + H+ (R01163, EC 1.1.1.23). Catalysed by histidinol dehydrogenase: NIES2098_03160, hisD.

Reaction sequence 17 (genes listed for only part of it)
(1) D-Ribulose 1,5-bisphosphate <=> 2-Phosphoglycolate + 3-Phospho-D-glycerate. D-Ribulose 1,5-bisphosphate + Oxygen <=> 3-Phospho-D-glycerate + 2-Phosphoglycolate (R03140, EC 4.1.1.39). Catalysed by ribulose-bisphosphate carboxylase large chain: NIES2098_63380; ribulose-bisphosphate carboxylase small chain: NIES2098_63360.
(2) 2-Phosphoglycolate <=> Glycolate. 2-Phosphoglycolate + H2O <=> Glycolate + Orthophosphate (R01334, EC 3.1.3.18). Catalysed by phosphoglycolate phosphatase: NIES2098_01260, NIES2098_08820, NIES2098_32940.
(3) Glycolate + Oxygen <=> Glyoxylate + Hydrogen peroxide (R00475, EC 1.1.3.15). Catalysed by glycolate dehydrogenase FAD-linked subunit: NIES2098_52930; glycolate dehydrogenase FAD-binding subunit: NIES2098_44300; glycolate dehydrogenase iron-sulfur subunit: NIES2098_44310.
(4) Hydrogen peroxide <=> Oxygen. 2 Hydrogen peroxide <=> Oxygen + 2 H2O (R00009, EC 1.11.1.6). Catalysed by catalase: katE (NIES2098_20230).
(5) From the product of step 3: Glyoxylate + L-Glutamate <=> 2-Oxoglutarate + Glycine. Glycine + 2-Oxoglutarate <=> Glyoxylate + L-Glutamate (R00372, EC 2.6.1.44). Catalysed by alanine-glyoxylate transaminase / serine-glyoxylate transaminase / serine-pyruvate transaminase: NIES2098_41870.
  Alternative to step 5: Glyoxylate => Glycine. L-Alanine + Glyoxylate <=> Pyruvate + Glycine (R00369, EC 2.6.1.44). Catalysed by alanine-glyoxylate transaminase / serine-glyoxylate transaminase / serine-pyruvate transaminase: NIES2098_41870.
(6) Glycine <=> L-Serine. 5,10-Methylenetetrahydrofolate + Glycine + H2O <=> Tetrahydrofolate + L-Serine (R00945, EC 2.1.2.1). Catalysed by glycine hydroxymethyltransferase: NIES2098_39620.
(7) L-Serine + Glyoxylate <=> Hydroxypyruvate + Glycine (R00588, EC 2.6.1.45). Catalysed by alanine-glyoxylate transaminase / serine-glyoxylate transaminase / serine-pyruvate transaminase: NIES2098_41870.
(8) Hydroxypyruvate <=> D-Glycerate. Reaction R01388 or R01392. No gene is listed for this step.
(9) D-Glycerate <=> 3-Phospho-D-glycerate. ATP + D-Glycerate <=> ADP + 3-Phospho-D-glycerate (R01514, EC 2.7.1.31). Catalysed by D-glycerate 3-kinase: NIES2098_71020.
(10) From the product of step 7: Glycine <=> Ammonia. Glycine + Tetrahydrofolate + NAD+ <=> 5,10-Methylenetetrahydrofolate + Ammonia + CO2 + NADH + H+ (R01221, EC 1.4.1.27). Catalysed by glycine cleavage system P protein (glycine dehydrogenase): NIES2098_50650; dihydrolipoyl dehydrogenase: NIES2098_12160; glycine cleavage system T protein (aminomethyltransferase): NIES2098_50630; glycine cleavage system H protein: NIES2098_50640.

Reaction sequence 18
(1) Pyruvate <=> (S)-2-Acetolactate. (S)-2-Acetolactate + CO2 <=> 2 Pyruvate (R00226, EC 2.2.1.6). Catalysed by acetolactate synthase I/II/III large subunit: NIES2098_29510, NIES2098_44760, NIES2098_66990; acetolactate synthase I/III small subunit: NIES2098_46670.

The pathway described above: Biosynthesis of secondary metabolites - Calothrix sp. NIES-2098
KEGG pathway caln01110
Class: Pathway map
